Lactobacillus plantarum strain 8 RA-3 (Tjmoutinho/Lactobacillus): Glycolysis / Gluconeogenesis
Organism: Lactiplantibacillus plantarum
22 reactions and 43 genes.
The model file names no subsystems; reactions are grouped by the subsystem or pathway that their identifiers have in BiGG, VMH, KEGG or MetaCyc, so a group may be only a fragment of its pathway.

reaction | equation | compartment | EC | gene rule | PMID
rxn00247_c: ATP:oxaloacetate carboxy-lyase (transphosphorylating;phosphoenolpyruvate-forming) | ATP + Oxaloacetate -> ADP + CO2 + Phosphoenolpyruvate | cytosol | 4.1.1.49 | 1590_._172_._peg_._2745 | -
rxn00519_c: ITP:oxaloacetate carboxy-lyase (adding ITP; phosphoenolpyruvate-forming) | Oxaloacetate + ITP <-> CO2 + Phosphoenolpyruvate + IDP | cytosol | 4.1.1.32 | 1590_._172_._peg_._2444 | -
rxn00148_c: ATP:pyruvate 2-O-phosphotransferase | ATP + Pyruvate <-> ADP + Phosphoenolpyruvate + H+ | cytosol | 2.7.1.40 | 1590_._172_._peg_._1969 | -
rxn00459_c: 2-phospho-D-glycerate hydro-lyase (phosphoenolpyruvate-forming) | 2-Phospho-D-glycerate <-> H2O + Phosphoenolpyruvate | cytosol | 4.2.1.11 | 1590_._172_._peg_._101 or 1590_._172_._peg_._1949 or 1590_._172_._peg_._2496 | -
rxn03482_c: Salicin 6-phosphate glucohydrolase | H2O + Salicin-6P -> beta-D-Glucose 6-phosphate + Saligenin | cytosol | 3.2.1.86 | (1590_._172_._peg_._1450 or 1590_._172_._peg_._1665 or 1590_._172_._peg_._2650 or 1590_._172_._peg_._2651 or 1590_._172_._peg_._2663 or 1590_._172_._peg_._2939 or 1590_._172_._peg_._3043 or 1590_._172_._peg_._3162 or 1590_._172_._peg_._3163) or (1590_._172_._peg_._1450 or 1590_._172_._peg_._1665 or 1590_._172_._peg_._2650 or 1590_._172_._peg_._2651 or 1590_._172_._peg_._2663 or 1590_._172_._peg_._2939 or 1590_._172_._peg_._3043 or 1590_._172_._peg_._3162 or 1590_._172_._peg_._3163) | -
rxn02380_c: beta-D-Glucose 6-phosphate ketol-isomerase | beta-D-Glucose 6-phosphate <-> D-fructose-6-phosphate | cytosol | 5.3.1.9 | 1590_._172_._peg_._1206 | -
rxn01169_c: ATP:beta-D-glucose 6-phosphotransferase | ATP + beta-D-Glucose <-> ADP + H+ + beta-D-Glucose 6-phosphate | cytosol | 2.7.1.1, 2.7.1.2 | 1590_._172_._peg_._2481 | -
rxn01977_c: alpha-D-Glucose 6-phosphate ketol-isomerase | D-glucose-6-phosphate <-> beta-D-Glucose 6-phosphate | cytosol | 5.1.3.15, 5.3.1.9 | 1590_._172_._peg_._1206 | -
rxn00781_c: D-Glyceraldehyde-3-phosphate:NAD+ oxidoreductase(phosphorylating) | NAD + Phosphate + Glyceraldehyde3-phosphate <-> NADH + H+ + 1,3-Bisphospho-D-glycerate | cytosol | 1.2.1.12, 1.2.1.59 | 1590_._172_._peg_._98 | -
rxn01100_c: ATP:3-phospho-D-glycerate 1-phosphotransferase | ATP + 3-Phosphoglycerate <-> ADP + 1,3-Bisphospho-D-glycerate | cytosol | 2.7.2.3 | 1590_._172_._peg_._99 | -
rxn00305_c: GTP:oxaloacetate carboxy-lyase (adding GTP;phosphoenolpyruvate-forming) | Oxaloacetate + GTP -> CO2 + GDP + Phosphoenolpyruvate | cytosol | 4.1.1.32 | 1590_._172_._peg_._2444 | -
rxn00499_c: (S)-Lactate:NAD+ oxidoreductase | NAD + L-Lactate <-> NADH + Pyruvate + H+ | cytosol | 1.1.1.27 | (1590_._172_._peg_._1324 or 1590_._172_._peg_._1740 or 1590_._172_._peg_._367 or 1590_._172_._peg_._700 or 1590_._172_._peg_._761) or (1590_._172_._peg_._1324 or 1590_._172_._peg_._1740 or 1590_._172_._peg_._367 or 1590_._172_._peg_._700 or 1590_._172_._peg_._761) | -
rxn00011_c: pyruvate:thiamin diphosphate acetaldehydetransferase (decarboxylating) | Pyruvate + TPP + H+ -> CO2 + 2-Hydroxyethyl-ThPP | cytosol | 1.2.4.1, 2.2.1.6, 4.1.1.1 | 1590_._172_._peg_._290 or (1590_._172_._peg_._1103 and 1590_._172_._peg_._1104) | -
rxn02342_c: 2-(alpha-Hydroxyethyl)thiamine diphosphate:lipoamide | Lipoamide + 2-Hydroxyethyl-ThPP <-> TPP + S-Acetyldihydrolipoamide | cytosol | 1.2.4.1 | 1590_._172_._peg_._1103 and 1590_._172_._peg_._1104 | -
rxn01871_c: acetyl-CoA:enzyme N6-(dihydrolipoyl)lysine S-acetyltransferase | Acetyl-CoA + Dihydrolipoamide <-> CoA + S-Acetyldihydrolipoamide | cytosol | 2.3.1.12 | 1590_._172_._peg_._1105 | -
rxn00747_c: D-glyceraldehyde-3-phosphate aldose-ketose-isomerase | Glyceraldehyde3-phosphate <-> Glycerone-phosphate | cytosol | 5.3.1.1 | 1590_._172_._peg_._100 | -
rxn03481_c: Arbutin 6-phosphate glucohydrolase | H2O + Arbutin-6P -> Quinol + beta-D-Glucose 6-phosphate | cytosol | 3.2.1.86 | (1590_._172_._peg_._1450 or 1590_._172_._peg_._1665 or 1590_._172_._peg_._2650 or 1590_._172_._peg_._2651 or 1590_._172_._peg_._2663 or 1590_._172_._peg_._2939 or 1590_._172_._peg_._3043 or 1590_._172_._peg_._3162 or 1590_._172_._peg_._3163) or (1590_._172_._peg_._1450 or 1590_._172_._peg_._1665 or 1590_._172_._peg_._2650 or 1590_._172_._peg_._2651 or 1590_._172_._peg_._2663 or 1590_._172_._peg_._2939 or 1590_._172_._peg_._3043 or 1590_._172_._peg_._3162 or 1590_._172_._peg_._3163) | -
rxn01106_c: 2-Phospho-D-glycerate 2,3-phosphomutase | 2-Phospho-D-glycerate <-> 3-Phosphoglycerate | cytosol | 5.4.2.1, 5.4.2.11, 5.4.2.12 | 1590_._172_._peg_._3232 or 1590_._172_._peg_._988 | -
rxn00543_c: Ethanol:NAD+ oxidoreductase | NAD + Ethanol <-> NADH + H+ + Acetaldehyde | cytosol | 1.1.1.1, 1.1.1.71 | (1590_._172_._peg_._2102 or 1590_._172_._peg_._2399 or 1590_._172_._peg_._2400 or 1590_._172_._peg_._2974 or 1590_._172_._peg_._676 or 1590_._172_._peg_._852) or (1590_._172_._peg_._2102 or 1590_._172_._peg_._2399 or 1590_._172_._peg_._2400 or 1590_._172_._peg_._2974 or 1590_._172_._peg_._676 or 1590_._172_._peg_._852) | -
rxn00506_c: Acetaldehyde:NAD+ oxidoreductase | H2O + NAD + Acetaldehyde -> NADH + Acetate + 2 H+ | cytosol | 1.2.1.3, 1.2.1.5 | 1590_._172_._peg_._935 | -
rxn00704_c: alpha-D-Glucose 1-phosphate 1,6-phosphomutase | Glucose-1-phosphate <-> D-glucose-6-phosphate | cytosol | 5.4.2.2, 5.4.2.5 | 1590_._172_._peg_._77 or (1590_._172_._peg_._901 or 1590_._172_._peg_._949) | -
rxn01171_c: D-glucose 1-epimerase | D-Glucose <-> beta-D-Glucose | cytosol | 5.1.3.3 | 1590_._172_._peg_._132 or 1590_._172_._peg_._2686 | -